PHLOROGLUCINOL-DEG-PWY in an organism or community that the file does not name
Subsystem of filtered-Reactions.tbl (DriesClose/Validation-PaRMMoSaHN), a genome-scale metabolic model of an organism or community that the file does not name. It holds 5 reactions and 9 genes.

- Acetate + Butyryl-CoA <=> Acetyl-CoA + Butyrate in the cytosol. Butanoyl-CoA:acetate CoA-transferase (EC 2.8.3.1, 2.8.3.8), encoded by (HFBJIN_10585 or HFBJIN_13685 or HFBJIN_17070 or HFBJIN_17395 or HFBJIN_19550 or HFBJIN_23095) and (HFBJIN_13680 or HFBJIN_15120 or HFBJIN_19625). KEGG R01179; MetaNetX MNXR106854.
- Acetoacetyl-CoA + Acetate <=> Acetyl-CoA + Acetoacetate in the cytosol. Acetoacetyl-CoA:acetate CoA-transferase (EC 2.8.3.1, 2.8.3.8), encoded by (HFBJIN_10585 or HFBJIN_13685 or HFBJIN_17070 or HFBJIN_17395 or HFBJIN_19550 or HFBJIN_23095) and (HFBJIN_13680 or HFBJIN_15120 or HFBJIN_19625). KEGG R01359; MetaNetX MNXR95193.
- H+ + Acetyl-CoA + 3-Hydroxy-5-oxohexanoate <=> Acetate + 3-Hydroxy-5-oxohexanoyl-CoA in the cytosol. 3-hydroxy-5-oxohexanoyl-CoA:acetate CoA-transferase (EC 2.8.3.1, 2.8.3.8), encoded by (HFBJIN_10585 or HFBJIN_13685 or HFBJIN_17070 or HFBJIN_17395 or HFBJIN_19550 or HFBJIN_23095) and (HFBJIN_13680 or HFBJIN_15120 or HFBJIN_19625). KEGG R07832; MetaNetX MNXR111417.
- Acetate + Acyl-CoA => H+ + Acetyl-CoA + Alkanate in the cytosol. Acyl-CoA:acetate CoA-transferase (EC 2.8.3.1, 2.8.3.8), encoded by (HFBJIN_10585 or HFBJIN_13685 or HFBJIN_17070 or HFBJIN_17395 or HFBJIN_19550 or HFBJIN_23095) and (HFBJIN_13680 or HFBJIN_15120 or HFBJIN_19625). KEGG R00393; MetaNetX MNXR106511.
- Acetyl-CoA + Hexanoate <=> Acetate + Hexanoyl-CoA in the cytosol. Acetyl-CoA:hexanoate-CoA transferase (EC 2.8.3.1, 2.8.3.8), encoded by (HFBJIN_10585 or HFBJIN_13685 or HFBJIN_17070 or HFBJIN_17395 or HFBJIN_19550 or HFBJIN_23095) and (HFBJIN_13680 or HFBJIN_15120 or HFBJIN_19625).

Genes: HFBJIN_10585, HFBJIN_13685, HFBJIN_17070, HFBJIN_17395, HFBJIN_19550, HFBJIN_23095, HFBJIN_13680, HFBJIN_15120, HFBJIN_19625